Ec_iAF1260 (sousamd/optimModels): Membrane Lipid Metabolism
Organism: Escherichia coli str. K-12 substr. MG1655
42 reactions and 15 genes.

reaction | equation | compartment | EC | gene rule | PMID
acyl CoA dehydrogenase octadecanoyl CoA | FAD + Stearoyl CoA n C180CoA <=> FADH2 + trans Octadec 2 enoyl CoA | cytosol | 1.3.99.3 | fadE [b0221] | -
3 hydroxyacyl CoA dehydratase 3 hydroxyoctadecanoyl CoA | S 3 Hydroxyoctadecanoyl CoA <=> H2O + trans Octadec 2 enoyl CoA | cytosol | 4.2.1.17 | fadB [b3846] or fadJ [b2341] | -
3 hydroxyacyl CoA dehydratase 3 hydroxybutanoyl CoA | S 3 Hydroxybutanoyl CoA <=> Crotonoyl CoA + H2O | cytosol | 4.2.1.17 | fadB [b3846] or fadJ [b2341] | -
acyl CoA dehydrogenase butanoyl CoA | Butanoyl CoA + FAD <=> Crotonoyl CoA + FADH2 | cytosol | 1.3.99.2 | fadE [b0221] | -
3 hydroxyacyl CoA dehydratase 3 hydroxyhexanoyl CoA | S 3 Hydroxyhexanoyl CoA <=> H2O + trans Hex 2 enoyl CoA | cytosol | 4.2.1.17 | fadB [b3846] or fadJ [b2341] | -
acyl CoA dehydrogenase hexanoyl CoA | FAD + Hexanoyl CoA n C60CoA <=> FADH2 + trans Hex 2 enoyl CoA | cytosol | 1.3.99.3 | fadE [b0221] | -
3 hydroxyacyl CoA dehydratase 3 hydroxyoctanoyl CoA | S 3 Hydroxyoctanoyl CoA <=> H2O + trans Oct 2 enoyl CoA | cytosol | 4.2.1.17 | fadJ [b2341] or fadB [b3846] | -
acyl CoA dehydrogenase octanoyl CoA | FAD + Octanoyl CoA n C80CoA <=> FADH2 + trans Oct 2 enoyl CoA | cytosol | 1.3.99.3 | fadE [b0221] | -
3 hydroxyacyl CoA dehydratase 3 hydroxydecanoyl CoA | S 3 Hydroxydecanoyl CoA <=> trans Dec 2 enoyl CoA + H2O | cytosol | 4.2.1.17 | fadB [b3846] or fadJ [b2341] | -
acyl CoA dehydrogenase decanoyl CoA | Decanoyl CoA n C100CoA + FAD <=> trans Dec 2 enoyl CoA + FADH2 | cytosol | 1.3.99.3 | fadE [b0221] | -
3 hydroxyacyl CoA dehydratase 3 hydroxydodecanoyl CoA | S 3 Hydroxydodecanoyl CoA <=> trans Dodec 2 enoyl CoA + H2O | cytosol | 4.2.1.17 | fadB [b3846] or fadJ [b2341] | -
acyl CoA dehydrogenase dodecanoyl CoA | Dodecanoyl CoA n C120CoA + FAD <=> trans Dodec 2 enoyl CoA + FADH2 | cytosol | 1.3.99.3 | fadE [b0221] | -
3 hydroxyacyl CoA dehydratase 3 hydroxytetradecanoyl CoA | S 3 Hydroxytetradecanoyl CoA <=> H2O + trans Tetradec 2 enoyl CoA | cytosol | 4.2.1.17 | fadB [b3846] or fadJ [b2341] | -
acyl CoA dehydrogenase tetradecanoyl CoA | FAD + Tetradecanoyl CoA n C140CoA <=> FADH2 + trans Tetradec 2 enoyl CoA | cytosol | 1.3.99.3 | fadE [b0221] | -
3 hydroxyacyl CoA dehydratase 3 hydroxyhexadecanoyl CoA | S 3 Hydroxyhexadecanoyl CoA <=> H2O + trans Hexadec 2 enoyl CoA | cytosol | 4.2.1.17 | fadB [b3846] or fadJ [b2341] | -
acyl CoA dehydrogenase hexadecanoyl CoA | FAD + Palmitoyl CoA n C160CoA <=> FADH2 + trans Hexadec 2 enoyl CoA | cytosol | 1.3.99.3 | fadE [b0221] | -
3 hydroxyacyl CoA dehydrogenase acetoacetyl CoA | S 3 Hydroxybutanoyl CoA + NAD+ => Acetoacetyl CoA + H + Nicotinamide adenine dinucleotide reduced | cytosol | 1.1.1.35 | fadB [b3846] or fadJ [b2341] | -
acetyl CoA C acetyltransferase | 2 Acetyl CoA <=> Acetoacetyl CoA + CoA | cytosol | 2.3.1.9 | atoB [b2224] | -
3 ketoacyl CoA thiolase | Acetoacetyl CoA + CoA => 2 Acetyl CoA | cytosol | 2.3.1.16 | fadI [b2342] or fadA [b3845] | -
acetyl CoA carboxylase | Acetyl CoA + ATP + Bicarbonate => ADP + H + Malonyl CoA + Phosphate | cytosol | 6.4.1.2 | accA [b0185] and accD [b2316] and accB [b3255] and accC [b3256] | -
Malonyl CoA ACP transacylase | acyl carrier protein + Malonyl CoA <=> CoA + Malonyl acyl carrier protein | cytosol | 2.3.1.39 | acpP [b1094] and fabD [b1092] | -
beta ketoacyl ACP synthase | Acetyl ACP + H + Malonyl acyl carrier protein => acyl carrier protein + Acetoacetyl ACP + CO2 | cytosol | 2.3.1.41 | fabB [b2323] or fabF [b1095] | -
Acetyl CoA ACP transacylase | acyl carrier protein + Acetyl CoA <=> Acetyl ACP + CoA | cytosol | 2.3.1.38 | acpP [b1094] and fabH [b1091] | -
beta ketoacyl ACP synthase 2 | Acetyl CoA + H + Malonyl acyl carrier protein => Acetoacetyl ACP + CO2 + CoA | cytosol | 2.3.1.180 | fabH [b1091] | -
Malonyl ACP decarboxylase | H + Malonyl acyl carrier protein => Acetyl ACP + CO2 | cytosol | 2.3.1, 4.1.1.87 | fabB [b2323] | -
3 hydroxyacyl CoA dehydrogenase 3 oxohexanoyl CoA | S 3 Hydroxyhexanoyl CoA + NAD+ => 3 Oxohexanoyl CoA + H + Nicotinamide adenine dinucleotide reduced | cytosol | 1.1.1.35 | fadB [b3846] or fadJ [b2341] | -
3 ketoacyl CoA thiolase | 3 Oxohexanoyl CoA + CoA => Acetyl CoA + Butanoyl CoA | cytosol | 2.3.1.16 | fadA [b3845] or fadI [b2342] | -
3 hydroxyacyl CoA dehydrogenase 3 oxooctanoyl CoA | S 3 Hydroxyoctanoyl CoA + NAD+ => 3 Oxooctanoyl CoA + H + Nicotinamide adenine dinucleotide reduced | cytosol | 1.1.1.35 | fadJ [b2341] or fadB [b3846] | -
3 ketoacyl CoA thiolase | 3 Oxooctanoyl CoA + CoA => Acetyl CoA + Hexanoyl CoA n C60CoA | cytosol | 2.3.1.16 | fadI [b2342] or fadA [b3845] | -
3 hydroxyacyl CoA dehydrogenase 3 oxodecanoyl CoA | S 3 Hydroxydecanoyl CoA + NAD+ => 3 Oxodecanoyl CoA + H + Nicotinamide adenine dinucleotide reduced | cytosol | 1.1.1.35 | fadB [b3846] or fadJ [b2341] | -
3 ketoacyl CoA thiolase | 3 Oxodecanoyl CoA + CoA => Acetyl CoA + Octanoyl CoA n C80CoA | cytosol | 2.3.1.16 | fadI [b2342] or fadA [b3845] | -
3 hydroxyacyl CoA dehydrogenase 3 oxododecanoyl CoA | S 3 Hydroxydodecanoyl CoA + NAD+ => 3 Oxododecanoyl CoA + H + Nicotinamide adenine dinucleotide reduced | cytosol | 1.1.1.35 | fadB [b3846] or fadJ [b2341] | -
3 ketoacyl CoA thiolase | 3 Oxododecanoyl CoA + CoA => Acetyl CoA + Decanoyl CoA n C100CoA | cytosol | 2.3.1.16 | fadI [b2342] or fadA [b3845] | -
3 hydroxyacyl CoA dehydrogenase 3 oxotetradecanoyl CoA | S 3 Hydroxytetradecanoyl CoA + NAD+ => 3 Oxotetradecanoyl CoA + H + Nicotinamide adenine dinucleotide reduced | cytosol | 1.1.1.35 | fadB [b3846] or fadJ [b2341] | -
3 ketoacyl CoA thiolase | 3 Oxotetradecanoyl CoA + CoA => Acetyl CoA + Dodecanoyl CoA n C120CoA | cytosol | 2.3.1.16 | fadA [b3845] or fadI [b2342] | -
3 hydroxyacyl CoA dehydrogenase 3 oxohexadecanoyl CoA | S 3 Hydroxyhexadecanoyl CoA + NAD+ => 3 Oxohexadecanoyl CoA + H + Nicotinamide adenine dinucleotide reduced | cytosol | 1.1.1.35 | fadB [b3846] or fadJ [b2341] | -
3 ketoacyl CoA thiolase | 3 Oxohexadecanoyl CoA + CoA => Acetyl CoA + Tetradecanoyl CoA n C140CoA | cytosol | 2.3.1.16 | fadA [b3845] or fadI [b2342] | -
3 hydroxyacyl CoA dehydrogenase 3 oxooctadecanoyl CoA | S 3 Hydroxyoctadecanoyl CoA + NAD+ => 3 Oxooctadecanoyl CoA + H + Nicotinamide adenine dinucleotide reduced | cytosol | 1.1.1.35 | fadB [b3846] or fadJ [b2341] | -
3 ketoacyl CoA thiolase | 3 Oxooctadecanoyl CoA + CoA => Acetyl CoA + Palmitoyl CoA n C160CoA | cytosol | 2.3.1.16 | fadA [b3845] or fadI [b2342] | -
hexadecenoyl coa cis trans isomerization | Hexadecenoyl CoA n C161CoA => trans Hexadec 2 enoyl CoA | cytosol | 5.3.3.8 | fadB [b3846] | -
Octadecenoyl coa cis trans isomerization | Octadecenoyl CoA n C181CoA => trans Octadec 2 enoyl CoA | cytosol | 5.3.3.8 | fadB [b3846] | -
tetradecenoyl coa cis trans isomerization | Tetradecenoyl CoA n C141CoA => trans Tetradec 2 enoyl CoA | cytosol | 5.3.3.8 | fadB [b3846] | -